Microbial metabolism in diverse environments - Providencia zhijiangensis (part 1 of 2)
KEGG pathway pzj01120
Organism: Providencia zhijiangensis (Prokaryotes > Bacteria > Enterobacteria > Providencia)
Genes are placed on KEGG's reference pathway by orthology. The organism may not use every step.
Only part of this genome's gene assignments is listed here.
Class: Pathway map

## Pentose phosphate pathway (Pentose phosphate cycle) (module M00004, complete in this genome)
(1) beta-D-Glucose 6-phosphate <=> D-Glucono-1,5-lactone 6-phosphate. beta-D-Glucose 6-phosphate + NADP+ <=> D-Glucono-1,5-lactone 6-phosphate + NADPH + H+ (R02736, EC 1.1.1.363, 1.1.1.49). Catalysed by glucose-6-phosphate 1-dehydrogenase: zwf (QS795_007805). Alternatively: beta-D-Glucose 6-phosphate + NAD+ <=> D-Glucono-1,5-lactone 6-phosphate + NADH + H+ (R10907, EC 1.1.1.363). Catalysed by glucose-6-phosphate 1-dehydrogenase: zwf.
(2) D-Glucono-1,5-lactone 6-phosphate <=> 6-Phospho-D-gluconate. D-Glucono-1,5-lactone 6-phosphate + H2O <=> 6-Phospho-D-gluconate (R02035, EC 3.1.1.31). Catalysed by 6-phosphogluconolactonase: pgl (QS795_004840).
(3) 6-Phospho-D-gluconate <=> D-Ribulose 5-phosphate. 6-Phospho-D-gluconate + NADP+ <=> D-Ribulose 5-phosphate + CO2 + NADPH + H+ (R01528, EC 1.1.1.44). Catalysed by 6-phosphogluconate dehydrogenase: gndA (QS795_005135). Alternatively: 6-Phospho-D-gluconate + NAD+ <=> D-Ribulose 5-phosphate + CO2 + NADH + H+ (R10221, EC 1.1.1.343). Catalysed by 6-phosphogluconate dehydrogenase: gndA.
(4) D-Ribulose 5-phosphate <=> D-Xylulose 5-phosphate (R01529, EC 5.1.3.1). Catalysed by ribulose-phosphate 3-epimerase: rpe (QS795_000350).
(5) From the product of step 3: D-Ribulose 5-phosphate <=> D-Ribose 5-phosphate. D-Ribose 5-phosphate <=> D-Ribulose 5-phosphate (R01056, EC 5.3.1.6). Catalysed by ribose 5-phosphate isomerase A: rpiA (QS795_012220).
(6) D-Ribose 5-phosphate + D-Xylulose 5-phosphate <=> Sedoheptulose 7-phosphate + D-Glyceraldehyde 3-phosphate. Sedoheptulose 7-phosphate + D-Glyceraldehyde 3-phosphate <=> D-Ribose 5-phosphate + D-Xylulose 5-phosphate (R01641, EC 2.2.1.1). Catalysed by transketolase: tkt (QS795_003430).
(7) Sedoheptulose 7-phosphate + D-Glyceraldehyde 3-phosphate <=> D-Erythrose 4-phosphate + D-Fructose 6-phosphate (R08575, EC 2.2.1.2). Catalysed by transaldolase: tal (QS795_002855).
(8) D-Erythrose 4-phosphate + D-Xylulose 5-phosphate <=> D-Fructose 6-phosphate + D-Glyceraldehyde 3-phosphate. D-Fructose 6-phosphate + D-Glyceraldehyde 3-phosphate <=> D-Erythrose 4-phosphate + D-Xylulose 5-phosphate (R01067, EC 2.2.1.1). Catalysed by transketolase: tkt.
(9) D-Fructose 6-phosphate <=> alpha-D-Glucose 6-phosphate. alpha-D-Glucose 6-phosphate <=> D-Fructose 6-phosphate (R13199, EC 5.3.1.9). Catalysed by glucose-6-phosphate isomerase: pgi (QS795_001780).
(10) alpha-D-Glucose 6-phosphate <=> beta-D-Glucose 6-phosphate (R02739, EC 5.3.1.9). Catalysed by glucose-6-phosphate isomerase: pgi.

## Methylcitrate cycle (module M00982, complete in this genome)
(1) Oxaloacetate + Propanoyl-CoA <=> 2-Methylcitrate. 2-Methylcitrate + CoA <=> Propanoyl-CoA + Oxaloacetate + H2O (R00931, EC 2.3.3.5). Catalysed by 2-methylcitrate synthase: prpC (QS795_012045).
(2) 2-Methylcitrate <=> 2-Methyl-trans-aconitate. Reaction R11263.
(3) 2-Methyl-trans-aconitate <=> (Z)-But-2-ene-1,2,3-tricarboxylate. Reaction R11264.
(4) (Z)-But-2-ene-1,2,3-tricarboxylate <=> (2S,3R)-3-Hydroxybutane-1,2,3-tricarboxylate. (2S,3R)-3-Hydroxybutane-1,2,3-tricarboxylate <=> (Z)-But-2-ene-1,2,3-tricarboxylate + H2O (R04425, EC 4.2.1.99). Catalysed by aconitate hydratase 2 / 2-methylisocitrate dehydratase: acnB (QS795_012255); aconitate hydratase A / 2-methylisocitrate dehydratase: acnA (QS795_008705).
(5) (2S,3R)-3-Hydroxybutane-1,2,3-tricarboxylate <=> Succinate. (2S,3R)-3-Hydroxybutane-1,2,3-tricarboxylate <=> Pyruvate + Succinate (R00409, EC 4.1.3.30). Catalysed by isocitrate/methylisocitrate lyase: aceA (QS795_001715); methylisocitrate lyase: prpB (QS795_012040).
(6) Succinate <=> Fumarate. Quinone + Succinate <=> Hydroquinone + Fumarate (R02164, EC 1.3.5.1). Catalysed by succinate dehydrogenase flavoprotein subunit: sdhA (QS795_004660); succinate dehydrogenase cytochrome b subunit: sdhC (QS795_004650); succinate dehydrogenase membrane anchor subunit: sdhD (QS795_004655); succinate dehydrogenase flavoprotein subunit: frdA (QS795_014910); succinate dehydrogenase subunit C: frdC (QS795_014920); succinate dehydrogenase subunit D: frdD (QS795_014925).
(7) Fumarate <=> (S)-Malate. (S)-Malate <=> Fumarate + H2O (R01082, EC 4.2.1.2). Catalysed by fumarate hydratase, class II: fumC (QS795_008585).
(8) (S)-Malate <=> Oxaloacetate. (S)-Malate + NAD+ <=> Oxaloacetate + NADH + H+ (R00342, EC 1.1.1.37). Catalysed by malate dehydrogenase: mdh (QS795_015905). Alternatively: (S)-Malate + Quinone <=> Oxaloacetate + Hydroquinone (R00361, EC 1.1.5.4). Catalysed by malate dehydrogenase (quinone): mqo (QS795_016000).

## Assimilatory sulfate reduction, sulfate => H2S (module M00176, complete in this genome)
(1) Sulfate <=> Adenylyl sulfate. ATP + Sulfate <=> Diphosphate + Adenylyl sulfate (R00529, EC 2.7.7.4). Catalysed by sulfate adenylyltransferase subunit 1: cysN (QS795_013485); sulfate adenylyltransferase subunit 2: cysD (QS795_013490).
(2) Adenylyl sulfate <=> 3'-Phosphoadenylyl sulfate. ATP + Adenylyl sulfate <=> ADP + 3'-Phosphoadenylyl sulfate (R00509, EC 2.7.1.25). Catalysed by adenylylsulfate kinase: cysC (QS795_013480).
(3) 3'-Phosphoadenylyl sulfate <=> Sulfite. Reaction R02021.
(4) Sulfite <=> Hydrogen sulfide. Hydrogen sulfide + 3 NADP+ + 3 H2O <=> Sulfite + 3 NADPH + 3 H+ (R00858, EC 1.8.1.2). Catalysed by sulfite reductase (NADPH) flavoprotein alpha-component: cysJ (QS795_013510); sulfite reductase (NADPH) hemoprotein beta-component: cysI (QS795_013505).

## Ascorbate degradation, ascorbate => D-xylulose-5P (module M00550, complete in this genome)
(1) Ascorbate <=> L-Ascorbate 6-phosphate. Protein N(pi)-phospho-L-histidine + Ascorbate <=> Protein histidine + L-Ascorbate 6-phosphate (R07671, EC 2.7.1.194). Catalysed by ascorbate PTS system EIIB component: QS795_000120.
(2) L-Ascorbate 6-phosphate <=> 3-Dehydro-L-gulonate 6-phosphate. L-Ascorbate 6-phosphate + H2O <=> 3-Dehydro-L-gulonate 6-phosphate (R07677, EC 3.1.1.-). Catalysed by L-ascorbate 6-phosphate lactonase: ulaG (QS795_000130).
(3) 3-Dehydro-L-gulonate 6-phosphate <=> L-Xylulose 5-phosphate. Reaction R07125.
(4) L-Xylulose 5-phosphate <=> L-Ribulose 5-phosphate. Reaction R03244.
(5) L-Ribulose 5-phosphate <=> D-Xylulose 5-phosphate (R05850, EC 5.1.3.4). Catalysed by L-ribulose-5-phosphate 4-epimerase: araD (QS795_015345).

## Phosphate acetyltransferase-acetate kinase pathway, acetyl-CoA => acetate (module M00579, complete in this genome)
(1) Acetyl-CoA <=> Acetyl phosphate. Acetyl-CoA + Orthophosphate <=> CoA + Acetyl phosphate (R00230, EC 2.3.1.8). Catalysed by phosphate acetyltransferase: pta (QS795_010700).
(2) Acetyl phosphate <=> Acetate. ATP + Acetate <=> ADP + Acetyl phosphate (R00315, EC 2.7.2.1). Catalysed by acetate kinase: ackA (QS795_010695).

## Reductive pentose phosphate cycle (Calvin cycle) (module M00165, partly present)
(1) CO2 + D-Ribulose 1,5-bisphosphate <=> 3-Phospho-D-glycerate. Reaction R00024.
(2) 3-Phospho-D-glycerate <=> 3-Phospho-D-glyceroyl phosphate. ATP + 3-Phospho-D-glycerate <=> ADP + 3-Phospho-D-glyceroyl phosphate (R01512, EC 2.7.2.3). Catalysed by phosphoglycerate kinase: pgk (QS795_003440).
(3) 3-Phospho-D-glyceroyl phosphate <=> D-Glyceraldehyde 3-phosphate. D-Glyceraldehyde 3-phosphate + Orthophosphate + NAD+ <=> 3-Phospho-D-glyceroyl phosphate + NADH + H+ (R01061, EC 1.2.1.12). Catalysed by glyceraldehyde 3-phosphate dehydrogenase (phosphorylating): gapA (QS795_008985).
(4) D-Glyceraldehyde 3-phosphate <=> Glycerone phosphate (R01015, EC 5.3.1.1). Catalysed by triosephosphate isomerase (TIM): tpiA (QS795_016970).
(5) D-Glyceraldehyde 3-phosphate + Glycerone phosphate <=> D-Fructose 1,6-bisphosphate. D-Fructose 1,6-bisphosphate <=> Glycerone phosphate + D-Glyceraldehyde 3-phosphate (R01068, EC 4.1.2.13). Catalysed by fructose-bisphosphate aldolase, class II: fbaA (QS795_003445).
(6) D-Fructose 1,6-bisphosphate <=> D-Fructose 6-phosphate. D-Fructose 1,6-bisphosphate + H2O <=> D-Fructose 6-phosphate + Orthophosphate (R00762, EC 3.1.3.11). Catalysed by fructose-1,6-bisphosphatase II: glpX (QS795_006605); fructose-1,6-bisphosphatase I: fbp (QS795_015925).
(7) D-Fructose 6-phosphate + D-Glyceraldehyde 3-phosphate <=> D-Erythrose 4-phosphate + D-Xylulose 5-phosphate. Reaction R01067 (tkt), as in step 8 of module M00004.
(8) D-Erythrose 4-phosphate + Glycerone phosphate <=> Sedoheptulose 1,7-bisphosphate. Sedoheptulose 1,7-bisphosphate <=> Glycerone phosphate + D-Erythrose 4-phosphate (R01829, EC 4.1.2.13). Catalysed by fructose-bisphosphate aldolase, class II: fbaA.
(9) From the product of step 7: D-Erythrose 4-phosphate + D-Fructose 6-phosphate <=> Sedoheptulose 7-phosphate + D-Glyceraldehyde 3-phosphate. Reaction R08575 (tal), as in step 7 of module M00004.
(10) From the product of step 8: Sedoheptulose 1,7-bisphosphate <=> Sedoheptulose 7-phosphate. Reaction R01845.
(11) Sedoheptulose 7-phosphate + D-Glyceraldehyde 3-phosphate <=> D-Ribose 5-phosphate + D-Xylulose 5-phosphate. Reaction R01641 (tkt), as in step 6 of module M00004.
(12) D-Ribose 5-phosphate <=> D-Ribulose 5-phosphate. Reaction R01056 (rpiA), as in step 5 of module M00004.
(13) From the product of step 11: D-Xylulose 5-phosphate <=> D-Ribulose 5-phosphate. Reaction R01529 (rpe), as in step 4 of module M00004.
(14) D-Ribulose 5-phosphate <=> D-Ribulose 1,5-bisphosphate. Reaction R01523.

## Reductive citrate cycle (Arnon-Buchanan cycle) (module M00173, partly present)
(1) Acetyl-CoA <=> Pyruvate. Reaction R01196 or R10866.
(2) Pyruvate <=> Phosphoenolpyruvate. ATP + Pyruvate + H2O <=> AMP + Phosphoenolpyruvate + Orthophosphate (R00199, EC 2.7.9.2). Catalysed by pyruvate, water dikinase: ppsA (QS795_007010).
(3) Phosphoenolpyruvate <=> Oxaloacetate. Orthophosphate + Oxaloacetate <=> H2O + Phosphoenolpyruvate + CO2 (R00345, EC 4.1.1.31). Catalysed by phosphoenolpyruvate carboxylase: ppc (QS795_016855).
(4) Oxaloacetate <=> (S)-Malate. Reaction R00342 (mdh), as in step 8 of module M00982.
(5) (S)-Malate <=> Fumarate. Reaction R01082 (fumC), as in step 7 of module M00982.
(6) Fumarate <=> Succinate. Reaction R02164 (sdhA, sdhC, sdhD, frdA, frdC, frdD), as in step 6 of module M00982.
(7) Succinate <=> Succinyl-CoA. ATP + Succinate + CoA <=> ADP + Orthophosphate + Succinyl-CoA (R00405, EC 6.2.1.5). Catalysed by succinyl-CoA synthetase alpha subunit: sucD (QS795_004685); succinyl-CoA synthetase beta subunit: sucC (QS795_004680).
(8) Succinyl-CoA <=> 2-Oxoglutarate. Reaction R01197.
(9) 2-Oxoglutarate <=> Isocitrate. Isocitrate + NADP+ <=> 2-Oxoglutarate + CO2 + NADPH + H+ (R00267, EC 1.1.1.42). Catalysed by isocitrate dehydrogenase: icd (QS795_009835).
(10) Isocitrate <=> cis-Aconitate. Isocitrate <=> cis-Aconitate + H2O (R01900, EC 4.2.1.3). Catalysed by aconitate hydratase 2 / 2-methylisocitrate dehydratase: acnB; aconitate hydratase A / 2-methylisocitrate dehydratase: acnA.
(11) cis-Aconitate <=> Citrate. Citrate <=> cis-Aconitate + H2O (R01325, EC 4.2.1.3). Catalysed by aconitate hydratase 2 / 2-methylisocitrate dehydratase: acnB; aconitate hydratase A / 2-methylisocitrate dehydratase: acnA.
(12) Citrate <=> (3S)-Citryl-CoA. Reaction R01322.
(13) (3S)-Citryl-CoA <=> Oxaloacetate + Acetyl-CoA. Reaction R00354.

## Homoprotocatechuate degradation, homoprotocatechuate => 2-oxohept-3-enedioate (module M00533, partly present)
(1) 3,4-Dihydroxyphenylacetate <=> 2-Hydroxy-5-carboxymethylmuconate semialdehyde. 3,4-Dihydroxyphenylacetate + Oxygen <=> 2-Hydroxy-5-carboxymethylmuconate semialdehyde (R03303, EC 1.13.11.15). Catalysed by 3,4-dihydroxyphenylacetate 2,3-dioxygenase: hpaD (QS795_003560).
(2) 2-Hydroxy-5-carboxymethylmuconate semialdehyde <=> 5-Carboxymethyl-2-hydroxymuconate. 2-Hydroxy-5-carboxymethylmuconate semialdehyde + NAD+ + H2O <=> 5-Carboxymethyl-2-hydroxymuconate + NADH + H+ (R04418, EC 1.2.1.60). Catalysed by 5-carboxymethyl-2-hydroxymuconic-semialdehyde dehydrogenase: hpaE (QS795_003565).
(3) 5-Carboxymethyl-2-hydroxymuconate <=> 5-Carboxy-2-oxohept-3-enedioate (R04379, EC 5.3.3.10). Catalysed by 5-carboxymethyl-2-hydroxymuconate isomerase: QS795_003555.
(4) 5-Carboxy-2-oxohept-3-enedioate <=> 2-Hydroxyhepta-2,4-dienedioate. Reaction R04380.
(5) 2-Hydroxyhepta-2,4-dienedioate <=> 2-Oxohept-3-enedioate. Reaction R04134.

## Dissimilatory nitrate reduction, nitrate => ammonia (module M00530, partly present)
(1) Nitrate => Nitrite. Nitrite + Acceptor + H2O <=> Nitrate + Reduced acceptor (R00798, EC 1.7.99.-). Catalysed by nitrate reductase (cytochrome): napA (QS795_012715); nitrate reductase (cytochrome), electron transfer subunit: napB (QS795_012700). Alternatively: 2 Ferrocytochrome + Nitrate <=> 2 Ferricytochrome + Nitrite + H2O (R03071, EC 1.9.6.1). Catalysed by nitrate reductase (cytochrome): napA.
(2) Nitrite <=> Ammonia. Ammonia + 2 H2O + 6 Ferricytochrome c <=> Nitrite + 6 Ferrocytochrome c + 6 H+ (R05712, EC 1.7.2.2). Catalysed by nitrite reductase (cytochrome c-552): nrfA (QS795_012730).

## Further reactions
* Acetyl-CoA <=> Malonyl-CoA. ATP + Acetyl-CoA + HCO3- <=> ADP + Orthophosphate + Malonyl-CoA (R00742, EC 6.4.1.2). Catalysed by acetyl-CoA carboxylase, biotin carboxylase subunit: accC (QS795_014645); acetyl-CoA carboxylase carboxyl transferase subunit beta: accD (QS795_010750); acetyl-CoA carboxylase biotin carboxyl carrier protein: accB (QS795_014640).
* 3-Hydroxypropionyl-CoA <=> Propenoyl-CoA. 3-Hydroxypropionyl-CoA <=> Propenoyl-CoA + H2O (R03045, EC 4.2.1.17). Catalysed by 3-hydroxyacyl-CoA dehydrogenase / enoyl-CoA hydratase / 3-hydroxybutyryl-CoA epimerase: fadJ (QS795_010925); 3-hydroxyacyl-CoA dehydrogenase / enoyl-CoA hydratase / 3-hydroxybutyryl-CoA epimerase / enoyl-CoA isomerase: fadB (QS795_002480).
* Crotonoyl-CoA <=> (S)-3-Hydroxybutanoyl-CoA. (S)-3-Hydroxybutanoyl-CoA <=> Crotonoyl-CoA + H2O (R03026, EC 4.2.1.17). Catalysed by 3-hydroxyacyl-CoA dehydrogenase / enoyl-CoA hydratase / 3-hydroxybutyryl-CoA epimerase: fadJ; 3-hydroxyacyl-CoA dehydrogenase / enoyl-CoA hydratase / 3-hydroxybutyryl-CoA epimerase / enoyl-CoA isomerase: fadB.
* (S)-3-Hydroxybutanoyl-CoA <=> Acetoacetyl-CoA. (S)-3-Hydroxybutanoyl-CoA + NAD+ <=> Acetoacetyl-CoA + NADH + H+ (R01975, EC 1.1.1.35). Catalysed by 3-hydroxyacyl-CoA dehydrogenase / enoyl-CoA hydratase / 3-hydroxybutyryl-CoA epimerase: fadJ; 3-hydroxyacyl-CoA dehydrogenase / enoyl-CoA hydratase / 3-hydroxybutyryl-CoA epimerase / enoyl-CoA isomerase: fadB.
* Acetoacetyl-CoA <=> Acetyl-CoA. 2 Acetyl-CoA <=> CoA + Acetoacetyl-CoA (R00238, EC 2.3.1.16). Catalysed by acetyl-CoA acyltransferase: fadA (QS795_002475), fadI (QS795_010930).
* Acetaldehyde <=> Acetyl-CoA. Acetaldehyde + CoA + NAD+ <=> Acetyl-CoA + NADH + H+ (R00228, EC 1.2.1.10). Catalysed by acetaldehyde dehydrogenase / alcohol dehydrogenase: adhE (QS795_008890).
* Oxaloacetate + Acetyl-CoA <=> Citrate. Citrate + CoA <=> Acetyl-CoA + H2O + Oxaloacetate (R00351, EC 2.3.3.5). Catalysed by 2-methylcitrate synthase: prpC.
* Isocitrate <=> Oxalosuccinate. Isocitrate + NADP+ <=> Oxalosuccinate + NADPH + H+ (R01899, EC 1.1.1.42). Catalysed by isocitrate dehydrogenase: icd.
* Oxalosuccinate <=> 2-Oxoglutarate. Oxalosuccinate <=> 2-Oxoglutarate + CO2 (R00268, EC 1.1.1.42). Catalysed by isocitrate dehydrogenase: icd.
* 2-Oxoglutarate <=> L-Glutamate. L-Glutamate + NADP+ + H2O <=> 2-Oxoglutarate + Ammonia + NADPH + H+ (R00248, EC 1.4.1.4). Catalysed by glutamate dehydrogenase (NADP+): gdhA (QS795_000450).
* L-Lysine <=> D-Lysine (R00460, EC 5.1.1.10). Catalysed by amino-acid racemase: alr (QS795_009190).
* Glycine <=> L-Serine. 5,10-Methylenetetrahydrofolate + Glycine + H2O <=> Tetrahydrofolate + L-Serine (R00945, EC 2.1.2.1). Catalysed by glycine hydroxymethyltransferase: glyA (QS795_011520).
* Hydroxypyruvate <=> D-Glycerate. D-Glycerate + NAD+ <=> Hydroxypyruvate + NADH + H+ (R01388, EC 1.1.1.81). Catalysed by glyoxylate/hydroxypyruvate reductase: ghrA (QS795_007615).
* 2-Phospho-D-glycerate <=> Phosphoenolpyruvate. 2-Phospho-D-glycerate <=> Phosphoenolpyruvate + H2O (R00658, EC 4.2.1.11). Catalysed by enolase 1/2/3: eno (QS795_013100).
* 5-Carboxy-2-pentenoyl-CoA <=> (3S)-3-Hydroxyadipyl-CoA. 5-Carboxy-2-pentenoyl-CoA + H2O <=> (3S)-3-Hydroxyadipyl-CoA (R06942, EC 4.2.1.17). Catalysed by 3-hydroxyacyl-CoA dehydrogenase / enoyl-CoA hydratase / 3-hydroxybutyryl-CoA epimerase: fadJ; 3-hydroxyacyl-CoA dehydrogenase / enoyl-CoA hydratase / 3-hydroxybutyryl-CoA epimerase / enoyl-CoA isomerase: fadB.
* (3S)-3-Hydroxyadipyl-CoA <=> 3-Oxoadipyl-CoA. (3S)-3-Hydroxyadipyl-CoA + NAD+ <=> 3-Oxoadipyl-CoA + NADH + H+ (R06941, EC 1.1.1.35). Catalysed by 3-hydroxyacyl-CoA dehydrogenase / enoyl-CoA hydratase / 3-hydroxybutyryl-CoA epimerase: fadJ; 3-hydroxyacyl-CoA dehydrogenase / enoyl-CoA hydratase / 3-hydroxybutyryl-CoA epimerase / enoyl-CoA isomerase: fadB.
* 3-Oxoadipyl-CoA <=> Succinyl-CoA. Succinyl-CoA + Acetyl-CoA <=> CoA + 3-Oxoadipyl-CoA (R00829, EC 2.3.1.16). Catalysed by acetyl-CoA acyltransferase: fadA, fadI.
* Acetate <=> Acetyl-CoA. ATP + Acetate + CoA <=> AMP + Diphosphate + Acetyl-CoA (R00235, EC 6.2.1.1). Catalysed by acetyl-CoA synthetase: acs (QS795_000310).
* CO2 <=> Formate. CO2 + Hydrogen <=> Formate (R12754, EC 1.17.98.5). Catalysed by formate dehydrogenase (hydrogenase) / hydrogen-dependent carbon dioxide reductase: fdhF (QS795_015510).
* 10-Formyltetrahydrofolate <=> 5,10-Methenyltetrahydrofolate. 5,10-Methenyltetrahydrofolate + H2O <=> 10-Formyltetrahydrofolate + H+ (R01655, EC 3.5.4.9). Catalysed by methylenetetrahydrofolate dehydrogenase (NADP+) / methenyltetrahydrofolate cyclohydrolase: folD (QS795_012840).
* 5,10-Methenyltetrahydrofolate <=> 5,10-Methylenetetrahydrofolate. 5,10-Methylenetetrahydrofolate + NADP+ <=> 5,10-Methenyltetrahydrofolate + NADPH (R01220, EC 1.5.1.5). Catalysed by methylenetetrahydrofolate dehydrogenase (NADP+) / methenyltetrahydrofolate cyclohydrolase: folD.
* 5,10-Methylenetetrahydrofolate <=> 5-Methyltetrahydrofolate. 5-Methyltetrahydrofolate + NAD+ <=> 5,10-Methylenetetrahydrofolate + NADH + H+ (R07168, EC 1.5.1.54). Catalysed by methylenetetrahydrofolate reductase (NADH): metF (QS795_016840).
* (2R)-3-Sulfolactate <=> 3-Sulfopyruvate. (2R)-3-Sulfolactate + NAD+ <=> 3-Sulfopyruvate + NADH + H+ (R07136, EC 1.1.1.37). Catalysed by malate dehydrogenase: mdh.
* L-Aspartate <=> 4-Phospho-L-aspartate. ATP + L-Aspartate <=> ADP + 4-Phospho-L-aspartate (R00480, EC 2.7.2.4). Catalysed by aspartate kinase: lysC (QS795_001775); bifunctional aspartokinase / homoserine dehydrogenase 1: thrA (QS795_002820).
* 4-Phospho-L-aspartate <=> L-Aspartate 4-semialdehyde. L-Aspartate 4-semialdehyde + Orthophosphate + NADP+ <=> 4-Phospho-L-aspartate + NADPH + H+ (R02291, EC 1.2.1.11). Catalysed by aspartate-semialdehyde dehydrogenase: asd (QS795_000030).
* D-Fructose 6-phosphate <=> D-Fructose 1,6-bisphosphate. ATP + D-Fructose 6-phosphate <=> ADP + D-Fructose 1,6-bisphosphate (R00756, EC 2.7.1.11). Catalysed by 6-phosphofructokinase 1: pfkA (QS795_016985).
